Transport in Saccharomyces cerevisiae S288C (part 36 of 37)
Subsystem of ecYeast9-isozyme (HanhanXioyoge/ECOMAP), a genome-scale metabolic model of Saccharomyces cerevisiae S288C. It holds 5314 reactions and 664 genes.
The model file names no subsystems; reactions are grouped by the subsystem or pathway that their identifiers have in BiGG, VMH, KEGG or MetaCyc, so a group may be only a fragment of its pathway.

- H+ [extracellular] + spermidine [cytoplasm] + 1.51902 prot_pool [cytoplasm] => H+ [cytoplasm] + spermidine [extracellular]. spermidine transport (reversible), encoded by AGP2.
- H+ [cytoplasm] + spermidine [extracellular] + 1.82062 prot_pool [cytoplasm] => H+ [extracellular] + spermidine [cytoplasm]. spermidine transport, encoded by DUR3.
- H+ [extracellular] + spermidine [cytoplasm] + 1.82062 prot_pool [cytoplasm] => H+ [cytoplasm] + spermidine [extracellular]. spermidine transport (reversible), encoded by DUR3.
- H+ [cytoplasm] + spermidine [extracellular] + 1.48275 prot_pool [cytoplasm] => H+ [extracellular] + spermidine [cytoplasm]. spermidine transport, encoded by GAP1.
- H+ [extracellular] + spermidine [cytoplasm] + 1.48275 prot_pool [cytoplasm] => H+ [cytoplasm] + spermidine [extracellular]. spermidine transport (reversible), encoded by GAP1.
- H+ [cytoplasm] + spermidine [extracellular] + 1.45149 prot_pool [cytoplasm] => H+ [extracellular] + spermidine [cytoplasm]. spermidine transport, encoded by TPO1.
- H+ [extracellular] + spermidine [cytoplasm] + 1.45149 prot_pool [cytoplasm] => H+ [cytoplasm] + spermidine [extracellular]. spermidine transport (reversible), encoded by TPO1.
- H+ [cytoplasm] + spermidine [extracellular] + 1.65364 prot_pool [cytoplasm] => H+ [extracellular] + spermidine [cytoplasm]. spermidine transport, encoded by TPO4.
- H+ [extracellular] + spermidine [cytoplasm] + 1.65364 prot_pool [cytoplasm] => H+ [cytoplasm] + spermidine [extracellular]. spermidine transport (reversible), encoded by TPO4.
- H+ [cytoplasm] + spermidine [extracellular] + 1.45334 prot_pool [cytoplasm] => H+ [extracellular] + spermidine [cytoplasm]. spermidine transport, encoded by SAM3.
- H+ [extracellular] + spermidine [cytoplasm] + 1.45334 prot_pool [cytoplasm] => H+ [cytoplasm] + spermidine [extracellular]. spermidine transport (reversible), encoded by SAM3.
- H+ [vacuole] + spermidine [cytoplasm] + 1.45149 prot_pool [cytoplasm] => H+ [cytoplasm] + spermidine [vacuole]. spermidine transport, encoded by TPO1.
- H+ [cytoplasm] + spermidine [vacuole] + 1.45149 prot_pool [cytoplasm] => H+ [vacuole] + spermidine [cytoplasm]. spermidine transport (reversible), encoded by TPO1.
- H+ [vacuole] + spermidine [cytoplasm] + 1.65364 prot_pool [cytoplasm] => H+ [cytoplasm] + spermidine [vacuole]. spermidine transport, encoded by TPO4.
- H+ [cytoplasm] + spermidine [vacuole] + 1.65364 prot_pool [cytoplasm] => H+ [vacuole] + spermidine [cytoplasm]. spermidine transport (reversible), encoded by TPO4.
- H+ [cytoplasm] + spermine [extracellular] + 1.5264 prot_pool [cytoplasm] => H+ [extracellular] + spermine [cytoplasm]. spermine transport, encoded by TPO2.
- H+ [extracellular] + spermine [cytoplasm] + 1.5264 prot_pool [cytoplasm] => H+ [cytoplasm] + spermine [extracellular]. spermine transport (reversible), encoded by TPO2.
- H+ [cytoplasm] + spermine [extracellular] + 1.45149 prot_pool [cytoplasm] => H+ [extracellular] + spermine [cytoplasm]. spermine transport, encoded by TPO1.
- H+ [extracellular] + spermine [cytoplasm] + 1.45149 prot_pool [cytoplasm] => H+ [cytoplasm] + spermine [extracellular]. spermine transport (reversible), encoded by TPO1.
- H+ [cytoplasm] + spermine [extracellular] + 1.65364 prot_pool [cytoplasm] => H+ [extracellular] + spermine [cytoplasm]. spermine transport, encoded by TPO4.
- H+ [extracellular] + spermine [cytoplasm] + 1.65364 prot_pool [cytoplasm] => H+ [cytoplasm] + spermine [extracellular]. spermine transport (reversible), encoded by TPO4.
- H+ [cytoplasm] + spermine [extracellular] + 1.53717 prot_pool [cytoplasm] => H+ [extracellular] + spermine [cytoplasm]. spermine transport, encoded by TPO3.
- H+ [extracellular] + spermine [cytoplasm] + 1.53717 prot_pool [cytoplasm] => H+ [cytoplasm] + spermine [extracellular]. spermine transport (reversible), encoded by TPO3.
- H+ [vacuole] + spermine [cytoplasm] + 1.5264 prot_pool [cytoplasm] => H+ [cytoplasm] + spermine [vacuole]. spermine transport, encoded by TPO2.
- H+ [cytoplasm] + spermine [vacuole] + 1.5264 prot_pool [cytoplasm] => H+ [vacuole] + spermine [cytoplasm]. spermine transport (reversible), encoded by TPO2.
- H+ [vacuole] + spermine [cytoplasm] + 1.45149 prot_pool [cytoplasm] => H+ [cytoplasm] + spermine [vacuole]. spermine transport, encoded by TPO1.
- H+ [cytoplasm] + spermine [vacuole] + 1.45149 prot_pool [cytoplasm] => H+ [vacuole] + spermine [cytoplasm]. spermine transport (reversible), encoded by TPO1.
- H+ [vacuole] + spermine [cytoplasm] + 1.65364 prot_pool [cytoplasm] => H+ [cytoplasm] + spermine [vacuole]. spermine transport, encoded by TPO4.
- H+ [cytoplasm] + spermine [vacuole] + 1.65364 prot_pool [cytoplasm] => H+ [vacuole] + spermine [cytoplasm]. spermine transport (reversible), encoded by TPO4.
- H+ [vacuole] + spermine [cytoplasm] + 1.53717 prot_pool [cytoplasm] => H+ [cytoplasm] + spermine [vacuole]. spermine transport, encoded by TPO3.
- H+ [cytoplasm] + spermine [vacuole] + 1.53717 prot_pool [cytoplasm] => H+ [vacuole] + spermine [cytoplasm]. spermine transport (reversible), encoded by TPO3.
- phosphate [mitochondrion] + succinate [cytoplasm] + 0.745077 prot_pool [cytoplasm] => phosphate [cytoplasm] + succinate [mitochondrion]. succinate transport, encoded by DIC1.
- taurine [cytoplasm] => taurine [extracellular]. taurine transport, no gene assigned.
- taurine [extracellular] => taurine [cytoplasm]. taurine transport (reversible), no gene assigned.
- 2 H+ [extracellular] + urea [extracellular] + 1.82062 prot_pool [cytoplasm] => 2 H+ [cytoplasm] + urea [cytoplasm]. urea transport, encoded by DUR3.
- 2 H+ [cytoplasm] + urea [cytoplasm] + 1.82062 prot_pool [cytoplasm] => 2 H+ [extracellular] + urea [extracellular]. urea transport (reversible), encoded by DUR3.
- 2-methylbutanal [cytoplasm] => 2-methylbutanal [extracellular]. 2-methylbutanal transport, no gene assigned.
- 2-methylbutanal [extracellular] => 2-methylbutanal [cytoplasm]. 2-methylbutanal transport (reversible), no gene assigned.
- 2-methylbutanal [cytoplasm] => 2-methylbutanal [mitochondrion]. 2-methylbutanal transport, no gene assigned.
- 2-methylbutanal [mitochondrion] => 2-methylbutanal [cytoplasm]. 2-methylbutanal transport (reversible), no gene assigned.
- isobutyraldehyde [cytoplasm] => isobutyraldehyde [extracellular]. 2-methylpropanal transport, no gene assigned.
- isobutyraldehyde [extracellular] => isobutyraldehyde [cytoplasm]. 2-methylpropanal transport (reversible), no gene assigned.
- isobutyraldehyde [cytoplasm] => isobutyraldehyde [mitochondrion]. 2-methylpropanal transport, no gene assigned.
- isobutyraldehyde [mitochondrion] => isobutyraldehyde [cytoplasm]. 2-methylpropanal transport (reversible), no gene assigned.
- (2S)-2-isopropyl-3-oxosuccinate [cytoplasm] => (2S)-2-isopropyl-3-oxosuccinate [mitochondrion]. 3-carboxy-4-methyl-2-oxopentanoate transport, no gene assigned.
- (2S)-2-isopropyl-3-oxosuccinate [mitochondrion] => (2S)-2-isopropyl-3-oxosuccinate [cytoplasm]. 3-carboxy-4-methyl-2-oxopentanoate transport (reversible), no gene assigned.
- 3-methylbutanal [cytoplasm] => 3-methylbutanal [extracellular]. 3-methylbutanal transport, no gene assigned.
- 3-methylbutanal [extracellular] => 3-methylbutanal [cytoplasm]. 3-methylbutanal transport (reversible), no gene assigned.
- 3-methylbutanal [cytoplasm] => 3-methylbutanal [mitochondrion]. 3-methylbutanal transport, no gene assigned.
- 3-methylbutanal [mitochondrion] => 3-methylbutanal [cytoplasm]. 3-methylbutanal transport (reversible), no gene assigned.
- 4-aminobenzoate [cytoplasm] => 4-aminobenzoate [extracellular]. 4-aminobenzoate transport, no gene assigned.
- 4-aminobenzoate [extracellular] => 4-aminobenzoate [cytoplasm]. 4-aminobenzoate transport (reversible), no gene assigned.
- 4-aminobenzoate [cytoplasm] => 4-aminobenzoate [mitochondrion]. 4-aminobenzoate transport, no gene assigned.
- 4-aminobenzoate [mitochondrion] => 4-aminobenzoate [cytoplasm]. 4-aminobenzoate transport (reversible), no gene assigned.
- 4-hydroxybenzoate [cytoplasm] => 4-hydroxybenzoate [mitochondrion]. 4-hydroxybenzoate transport, no gene assigned.
- 4-hydroxybenzoate [mitochondrion] => 4-hydroxybenzoate [cytoplasm]. 4-hydroxybenzoate transport (reversible), no gene assigned.
- 7,8-diaminononanoate [extracellular] => 7,8-diaminononanoate [cytoplasm]. 7,8-diaminononanoate transport, no gene assigned.
- 7,8-diaminononanoate [cytoplasm] => 7,8-diaminononanoate [extracellular]. 7,8-diaminononanoate transport (reversible), no gene assigned.
- acetaldehyde [mitochondrion] => acetaldehyde [cytoplasm]. acetaldehyde transport, no gene assigned.
- acetaldehyde [cytoplasm] => acetaldehyde [mitochondrion]. acetaldehyde transport (reversible), no gene assigned.
- acetaldehyde [cytoplasm] => acetaldehyde [extracellular]. acetaldehyde transport (reversible), no gene assigned.
- acetaldehyde [extracellular] => acetaldehyde [cytoplasm]. acetaldehyde transport, no gene assigned.
- bicarbonate [cytoplasm] => bicarbonate [nucleus]. bicarbonate transport, no gene assigned.
- bicarbonate [nucleus] => bicarbonate [cytoplasm]. bicarbonate transport (reversible), no gene assigned.
- D-arabinose [extracellular] + 1.41678 prot_pool [cytoplasm] => D-arabinose [cytoplasm]. D-arabinose transport, encoded by HXT7.
- D-arabinose [cytoplasm] + 1.41678 prot_pool [cytoplasm] => D-arabinose [extracellular]. D-arabinose transport (reversible), encoded by HXT7.
- D-arabinose [extracellular] + 1.44332 prot_pool [cytoplasm] => D-arabinose [cytoplasm]. D-arabinose transport, encoded by HXT4.
- D-arabinose [cytoplasm] + 1.44332 prot_pool [cytoplasm] => D-arabinose [extracellular]. D-arabinose transport (reversible), encoded by HXT4.
- D-erythrose 4-phosphate [cytoplasm] => D-erythrose 4-phosphate [mitochondrion]. D-erythrose 4-phosphate transport, no gene assigned.
- D-erythrose 4-phosphate [mitochondrion] => D-erythrose 4-phosphate [cytoplasm]. D-erythrose 4-phosphate transport (reversible), no gene assigned.
- alpha-D-glucosamine 6-phosphate [extracellular] => alpha-D-glucosamine 6-phosphate [cytoplasm]. D-glucosamine 6-phosphate uniport, no gene assigned.
- alpha-D-glucosamine 6-phosphate [cytoplasm] => alpha-D-glucosamine 6-phosphate [extracellular]. D-glucosamine 6-phosphate uniport (reversible), no gene assigned.
- D-glucitol [extracellular] + 1.42121 prot_pool [cytoplasm] => D-glucitol [cytoplasm]. D-sorbitol transport, encoded by HXT15.
- D-glucitol [cytoplasm] + 1.42121 prot_pool [cytoplasm] => D-glucitol [extracellular]. D-sorbitol transport (reversible), encoded by HXT15.
- D-glucitol [extracellular] + 1.41676 prot_pool [cytoplasm] => D-glucitol [cytoplasm]. D-sorbitol transport, encoded by HXT13.
- D-glucitol [cytoplasm] + 1.41676 prot_pool [cytoplasm] => D-glucitol [extracellular]. D-sorbitol transport (reversible), encoded by HXT13.
- D-glucitol [extracellular] + 1.42096 prot_pool [cytoplasm] => D-glucitol [cytoplasm]. D-sorbitol transport, encoded by HXT16.
- D-glucitol [cytoplasm] + 1.42096 prot_pool [cytoplasm] => D-glucitol [extracellular]. D-sorbitol transport (reversible), encoded by HXT16.
- D-glucitol [extracellular] + 1.41888 prot_pool [cytoplasm] => D-glucitol [cytoplasm]. D-sorbitol transport, encoded by HXT17.
- D-glucitol [cytoplasm] + 1.41888 prot_pool [cytoplasm] => D-glucitol [extracellular]. D-sorbitol transport (reversible), encoded by HXT17.
- D-xylose [extracellular] + 1.44332 prot_pool [cytoplasm] => D-xylose [cytoplasm]. D-xylose transport, encoded by HXT4.
- D-xylose [cytoplasm] + 1.44332 prot_pool [cytoplasm] => D-xylose [extracellular]. D-xylose transport (reversible), encoded by HXT4.
- 7,8-dihydroneopterin [cytoplasm] => 7,8-dihydroneopterin [mitochondrion]. dhnpt transport, no gene assigned.
- 7,8-dihydroneopterin [mitochondrion] => 7,8-dihydroneopterin [cytoplasm]. dhnpt transport (reversible), no gene assigned.
- dihydrofolic acid [cytoplasm] => dihydrofolic acid [mitochondrion]. dihydrofolate transport, no gene assigned.
- dihydrofolic acid [mitochondrion] => dihydrofolic acid [cytoplasm]. dihydrofolate transport (reversible), no gene assigned.
- dTTP [extracellular] => dTTP [cytoplasm]. dTTP uniport, no gene assigned.
- dTTP [cytoplasm] => dTTP [extracellular]. dTTP uniport (reversible), no gene assigned.
- dUMP [cytoplasm] => dUMP [nucleus]. dUMP transport, no gene assigned.
- dUMP [nucleus] => dUMP [cytoplasm]. dUMP transport (reversible), no gene assigned.
- ergosta-5,7,22,24(28)-tetraen-3beta-ol [cytoplasm] => ergosta-5,7,22,24(28)-tetraen-3beta-ol [endoplasmic reticulum]. ergosta-5,6,22,24,(28)-tetraen-3beta-ol transport, no gene assigned.
- ergosta-5,7,22,24(28)-tetraen-3beta-ol [endoplasmic reticulum] => ergosta-5,7,22,24(28)-tetraen-3beta-ol [cytoplasm]. ergosta-5,6,22,24,(28)-tetraen-3beta-ol transport (reversible), no gene assigned.
- ergosta-5,7,22,24(28)-tetraen-3beta-ol [cytoplasm] => ergosta-5,7,22,24(28)-tetraen-3beta-ol [extracellular]. ergosta-5,7,22,24(28)-tetraen-3beta-ol transport (reversible), no gene assigned.
- ergosta-5,7,22,24(28)-tetraen-3beta-ol [extracellular] => ergosta-5,7,22,24(28)-tetraen-3beta-ol [cytoplasm]. ergosta-5,7,22,24(28)-tetraen-3beta-ol transport, no gene assigned.
- farnesyl diphosphate [cytoplasm] => farnesyl diphosphate [mitochondrion]. farnesyl diphosphate transport, no gene assigned.
- farnesyl diphosphate [mitochondrion] => farnesyl diphosphate [cytoplasm]. farnesyl diphosphate transport (reversible), no gene assigned.
- farnesyl diphosphate [cytoplasm] => farnesyl diphosphate [lipid particle]. farnesyl diphosphate transport, no gene assigned.
- farnesyl diphosphate [lipid particle] => farnesyl diphosphate [cytoplasm]. farnesyl diphosphate transport (reversible), no gene assigned.
- glyoxylate [cytoplasm] + 1.47462 prot_pool [cytoplasm] => glyoxylate [extracellular]. glyoxylate transport, encoded by AQR1.
- glyoxylate [extracellular] + 1.47462 prot_pool [cytoplasm] => glyoxylate [cytoplasm]. glyoxylate transport (reversible), encoded by AQR1.
- glyoxylate [cytoplasm] => glyoxylate [peroxisome]. glyoxylate transport, no gene assigned.
- glyoxylate [peroxisome] => glyoxylate [cytoplasm]. glyoxylate transport (reversible), no gene assigned.
- hypoxanthine [extracellular] => hypoxanthine [cytoplasm]. hypoxanthine transport, no gene assigned.
- hypoxanthine [cytoplasm] => hypoxanthine [extracellular]. hypoxanthine transport (reversible), no gene assigned.
- indol-3-ylacetaldehyde [cytoplasm] => indol-3-ylacetaldehyde [mitochondrion]. indole-3-acetaldehyde transport, no gene assigned.
- indol-3-ylacetaldehyde [mitochondrion] => indol-3-ylacetaldehyde [cytoplasm]. indole-3-acetaldehyde transport (reversible), no gene assigned.
- indol-3-ylacetaldehyde [cytoplasm] => indol-3-ylacetaldehyde [extracellular]. indole-3-acetaldehyde transport, no gene assigned.
- indol-3-ylacetaldehyde [extracellular] => indol-3-ylacetaldehyde [cytoplasm]. indole-3-acetaldehyde transport (reversible), no gene assigned.
- L-arabinitol [extracellular] => L-arabinitol [cytoplasm]. L-arabinitol transport, no gene assigned.
- L-arabinitol [cytoplasm] => L-arabinitol [extracellular]. L-arabinitol transport (reversible), no gene assigned.
- L-arabinose [extracellular] + 1.41678 prot_pool [cytoplasm] => L-arabinose [cytoplasm]. L-arabinoase transport, encoded by HXT7.
- L-arabinose [cytoplasm] + 1.41678 prot_pool [cytoplasm] => L-arabinose [extracellular]. L-arabinoase transport (reversible), encoded by HXT7.
- L-arabinose [extracellular] + 1.44332 prot_pool [cytoplasm] => L-arabinose [cytoplasm]. L-arabinoase transport, encoded by HXT4.
- L-arabinose [cytoplasm] + 1.44332 prot_pool [cytoplasm] => L-arabinose [extracellular]. L-arabinoase transport (reversible), encoded by HXT4.
- L-homoserine [extracellular] => L-homoserine [cytoplasm]. L-homoserine transport, no gene assigned.
- L-homoserine [cytoplasm] => L-homoserine [extracellular]. L-homoserine transport (reversible), no gene assigned.
- L-glucitol [extracellular] + 1.42121 prot_pool [cytoplasm] => L-glucitol [cytoplasm]. L-sorbitol transport, encoded by HXT15.
- L-glucitol [cytoplasm] + 1.42121 prot_pool [cytoplasm] => L-glucitol [extracellular]. L-sorbitol transport (reversible), encoded by HXT15.
- L-glucitol [extracellular] + 1.41676 prot_pool [cytoplasm] => L-glucitol [cytoplasm]. L-sorbitol transport, encoded by HXT13.
- L-glucitol [cytoplasm] + 1.41676 prot_pool [cytoplasm] => L-glucitol [extracellular]. L-sorbitol transport (reversible), encoded by HXT13.
- L-glucitol [extracellular] + 1.42096 prot_pool [cytoplasm] => L-glucitol [cytoplasm]. L-sorbitol transport, encoded by HXT16.
- L-glucitol [cytoplasm] + 1.42096 prot_pool [cytoplasm] => L-glucitol [extracellular]. L-sorbitol transport (reversible), encoded by HXT16.
- L-glucitol [extracellular] + 1.41888 prot_pool [cytoplasm] => L-glucitol [cytoplasm]. L-sorbitol transport, encoded by HXT17.
- L-glucitol [cytoplasm] + 1.41888 prot_pool [cytoplasm] => L-glucitol [extracellular]. L-sorbitol transport (reversible), encoded by HXT17.
- L-sorbose [extracellular] + 1.42121 prot_pool [cytoplasm] => L-sorbose [cytoplasm]. L-sorbose transport, encoded by HXT15.
- L-sorbose [cytoplasm] + 1.42121 prot_pool [cytoplasm] => L-sorbose [extracellular]. L-sorbose transport (reversible), encoded by HXT15.
- L-sorbose [extracellular] + 1.41956 prot_pool [cytoplasm] => L-sorbose [cytoplasm]. L-sorbose transport, encoded by HXT9.
- L-sorbose [cytoplasm] + 1.41956 prot_pool [cytoplasm] => L-sorbose [extracellular]. L-sorbose transport (reversible), encoded by HXT9.
- L-sorbose [extracellular] + 1.42096 prot_pool [cytoplasm] => L-sorbose [cytoplasm]. L-sorbose transport, encoded by HXT16.
- L-sorbose [cytoplasm] + 1.42096 prot_pool [cytoplasm] => L-sorbose [extracellular]. L-sorbose transport (reversible), encoded by HXT16.
- L-sorbose [extracellular] + 1.41888 prot_pool [cytoplasm] => L-sorbose [cytoplasm]. L-sorbose transport, encoded by HXT17.
- L-sorbose [cytoplasm] + 1.41888 prot_pool [cytoplasm] => L-sorbose [extracellular]. L-sorbose transport (reversible), encoded by HXT17.
- L-sorbose [extracellular] + 1.41673 prot_pool [cytoplasm] => L-sorbose [cytoplasm]. L-sorbose transport, encoded by HXT11.
- L-sorbose [cytoplasm] + 1.41673 prot_pool [cytoplasm] => L-sorbose [extracellular]. L-sorbose transport (reversible), encoded by HXT11.
- L-sorbose [extracellular] + 1.41678 prot_pool [cytoplasm] => L-sorbose [cytoplasm]. L-sorbose transport, encoded by HXT7.
- L-sorbose [cytoplasm] + 1.41678 prot_pool [cytoplasm] => L-sorbose [extracellular]. L-sorbose transport (reversible), encoded by HXT7.
- L-sorbose [extracellular] + 1.4161 prot_pool [cytoplasm] => L-sorbose [cytoplasm]. L-sorbose transport, encoded by HXT6.
- L-sorbose [cytoplasm] + 1.4161 prot_pool [cytoplasm] => L-sorbose [extracellular]. L-sorbose transport (reversible), encoded by HXT6.
- L-sorbose [extracellular] + 1.41278 prot_pool [cytoplasm] => L-sorbose [cytoplasm]. L-sorbose transport, encoded by HXT3.
- L-sorbose [cytoplasm] + 1.41278 prot_pool [cytoplasm] => L-sorbose [extracellular]. L-sorbose transport (reversible), encoded by HXT3.
- L-sorbose [extracellular] + 1.41676 prot_pool [cytoplasm] => L-sorbose [cytoplasm]. L-sorbose transport, encoded by HXT13.
- L-sorbose [cytoplasm] + 1.41676 prot_pool [cytoplasm] => L-sorbose [extracellular]. L-sorbose transport (reversible), encoded by HXT13.
- L-sorbose [extracellular] + 1.36996 prot_pool [cytoplasm] => L-sorbose [cytoplasm]. L-sorbose transport, encoded by HXT10.
- L-sorbose [cytoplasm] + 1.36996 prot_pool [cytoplasm] => L-sorbose [extracellular]. L-sorbose transport (reversible), encoded by HXT10.
- L-sorbose [extracellular] + 1.44332 prot_pool [cytoplasm] => L-sorbose [cytoplasm]. L-sorbose transport, encoded by HXT4.
- L-sorbose [cytoplasm] + 1.44332 prot_pool [cytoplasm] => L-sorbose [extracellular]. L-sorbose transport (reversible), encoded by HXT4.
- L-sorbose [extracellular] + 1.49618 prot_pool [cytoplasm] => L-sorbose [cytoplasm]. L-sorbose transport, encoded by HXT5.
- L-sorbose [cytoplasm] + 1.49618 prot_pool [cytoplasm] => L-sorbose [extracellular]. L-sorbose transport (reversible), encoded by HXT5.
- L-sorbose [extracellular] + 1.4339 prot_pool [cytoplasm] => L-sorbose [cytoplasm]. L-sorbose transport, encoded by HXT8.
- L-sorbose [cytoplasm] + 1.4339 prot_pool [cytoplasm] => L-sorbose [extracellular]. L-sorbose transport (reversible), encoded by HXT8.
- phenylacetaldehyde [cytoplasm] => phenylacetaldehyde [extracellular]. phenylacetaldehyde transport, no gene assigned.
- phenylacetaldehyde [extracellular] => phenylacetaldehyde [cytoplasm]. phenylacetaldehyde transport (reversible), no gene assigned.
- phenylacetaldehyde [cytoplasm] => phenylacetaldehyde [mitochondrion]. phenylacetaldehyde transport, no gene assigned.
- phenylacetaldehyde [mitochondrion] => phenylacetaldehyde [cytoplasm]. phenylacetaldehyde transport (reversible), no gene assigned.
- protoporphyrinogen [cytoplasm] => protoporphyrinogen [mitochondrion]. protoporphyrinogen IX transport, no gene assigned.
- protoporphyrinogen [mitochondrion] => protoporphyrinogen [cytoplasm]. protoporphyrinogen IX transport (reversible), no gene assigned.
- PRPP [cytoplasm] => PRPP [mitochondrion]. PRPP transport, no gene assigned.
- PRPP [mitochondrion] => PRPP [cytoplasm]. PRPP transport (reversible), no gene assigned.
- quinolinate [cytoplasm] => quinolinate [mitochondrion]. quinolinate transport, no gene assigned.
- quinolinate [mitochondrion] => quinolinate [cytoplasm]. quinolinate transport (reversible), no gene assigned.
- TRX1 [cytoplasm] => TRX1 [peroxisome]. reduced thioredoxin transport, no gene assigned.
- TRX1 [peroxisome] => TRX1 [cytoplasm]. reduced thioredoxin transport (reversible), no gene assigned.
- squalene [cytoplasm] => squalene [endoplasmic reticulum]. squalene transport, no gene assigned.
- squalene [endoplasmic reticulum] => squalene [cytoplasm]. squalene transport (reversible), no gene assigned.
- succinate [extracellular] => succinate [cytoplasm]. succinate transport, no gene assigned.
- succinate [cytoplasm] => succinate [extracellular]. succinate transport (reversible), no gene assigned.
- thymidine [extracellular] => thymidine [cytoplasm]. thymidine transport, no gene assigned.
- thymidine [cytoplasm] => thymidine [extracellular]. thymidine transport (reversible), no gene assigned.
- H+ [cytoplasm] + trehalose [cytoplasm] + 1.53523 prot_pool [cytoplasm] => H+ [extracellular] + trehalose [extracellular]. trehalose transporter, encoded by MAL11.
- H+ [extracellular] + trehalose [extracellular] + 1.53523 prot_pool [cytoplasm] => H+ [cytoplasm] + trehalose [cytoplasm]. trehalose transporter (reversible), encoded by MAL11.
- trehalose [cytoplasm] => trehalose [vacuole]. trehalose vacuolar transport, no gene assigned.
- trehalose [vacuole] => trehalose [cytoplasm]. trehalose vacuolar transport (reversible), no gene assigned.
- 9H-xanthine [extracellular] => 9H-xanthine [cytoplasm]. xanthine transport, no gene assigned.
- 9H-xanthine [cytoplasm] => 9H-xanthine [extracellular]. xanthine transport (reversible), no gene assigned.
- xylitol [extracellular] + 1.42121 prot_pool [cytoplasm] => xylitol [cytoplasm]. xylitol transport, encoded by HXT15.
- xylitol [cytoplasm] + 1.42121 prot_pool [cytoplasm] => xylitol [extracellular]. xylitol transport (reversible), encoded by HXT15.
- xylitol [extracellular] + 1.66841 prot_pool [cytoplasm] => xylitol [cytoplasm]. xylitol transport, encoded by FPS1.
- xylitol [cytoplasm] + 1.66841 prot_pool [cytoplasm] => xylitol [extracellular]. xylitol transport (reversible), encoded by FPS1.
- 14-demethyllanosterol [extracellular] => 14-demethyllanosterol [cytoplasm]. 14-demethyllanosterol transport, no gene assigned.
- 14-demethyllanosterol [cytoplasm] => 14-demethyllanosterol [extracellular]. 14-demethyllanosterol transport (reversible), no gene assigned.
- malonyl-CoA [cytoplasm] => malonyl-CoA [endoplasmic reticulum membrane]. malonyl-CoA transport, cytoplasm-ER membrane, no gene assigned.
- malonyl-CoA [endoplasmic reticulum membrane] => malonyl-CoA [cytoplasm]. malonyl-CoA transport, cytoplasm-ER membrane (reversible), no gene assigned.
- CDP-ethanolamine [cytoplasm] => CDP-ethanolamine [endoplasmic reticulum membrane]. CDP-ethanolamine transport, cytoplasm-ER membrane, no gene assigned.
- CDP-ethanolamine [endoplasmic reticulum membrane] => CDP-ethanolamine [cytoplasm]. CDP-ethanolamine transport, cytoplasm-ER membrane (reversible), no gene assigned.
- CDP-choline [cytoplasm] => CDP-choline [endoplasmic reticulum membrane]. CDP-choline transport, cytoplasm-ER membrane, no gene assigned.
- CDP-choline [endoplasmic reticulum membrane] => CDP-choline [cytoplasm]. CDP-choline transport, cytoplasm-ER membrane (reversible), no gene assigned.
- NAD [nucleus] + (R)-acetoin [nucleus] + 0.408892 prot_pool [cytoplasm] => H+ [cytoplasm] + diacetyl [nucleus] + NADH [nucleus]. Probable diacetyl reductase [(R)-acetoin forming] 2 (EC 1.1.1.303), encoded by BDH2.
- H+ [cytoplasm] + diacetyl [nucleus] + NADH [nucleus] + 0.0113622 prot_pool [cytoplasm] => NAD [nucleus] + (R)-acetoin [nucleus]. Probable diacetyl reductase [(R)-acetoin forming] 2 (EC 1.1.1.303) (reversible), encoded by BDH2.
- H+ [nucleus] + (R)-acetoin [nucleus] => (R)-acetoin [cytoplasm] + H+ [cytoplasm]. (R)-acetoin transport (reversible), no gene assigned.
- (R)-acetoin [cytoplasm] + H+ [cytoplasm] => H+ [nucleus] + (R)-acetoin [nucleus]. (R)-acetoin transport, no gene assigned.
- ATP [peroxisome] + coenzyme A [peroxisome] + Oxalate [peroxisome] + 3.43005 prot_pool [cytoplasm] => AMP [peroxisome] + diphosphate [peroxisome] + Oxalyl-CoA [peroxisome]. oxalate:CoA ligase (AMP-forming) (EC 6.-.-.-), encoded by PCS60.
- AMP [peroxisome] + diphosphate [peroxisome] + Oxalyl-CoA [peroxisome] + 4.00822 prot_pool [cytoplasm] => ATP [peroxisome] + coenzyme A [peroxisome] + Oxalate [peroxisome]. oxalate:CoA ligase (AMP-forming) (reversible) (EC 6.-.-.-), encoded by PCS60.
- H2O [endoplasmic reticulum] + G00171 [endoplasmic reticulum] + 0.2208 prot_pool [cytoplasm] => D-glucose [endoplasmic reticulum] + G00010 [endoplasmic reticulum]. Glucosidase 2 subunit alpha (EC 3.2.1.84) (Alpha-glucosidase II subunit alpha) (Glucosidase II subunit alpha) (Reversal of TOR2 lethality protein 2), encoded by ROT2.
- D-glucose [endoplasmic reticulum] + G00010 [endoplasmic reticulum] + 0.2208 prot_pool [cytoplasm] => H2O [endoplasmic reticulum] + G00171 [endoplasmic reticulum]. Glucosidase 2 subunit alpha (EC 3.2.1.84) (Alpha-glucosidase II subunit alpha) (Glucosidase II subunit alpha) (Reversal of TOR2 lethality protein 2) (reversible), encoded by ROT2.
- G00171 [endoplasmic reticulum] + D-glucose [endoplasmic reticulum] + 0.00175816 prot_pool [cytoplasm] => H2O [endoplasmic reticulum] + G00009 [endoplasmic reticulum]. Mannosyl-oligosaccharide glucosidase (EC 3.2.1.106) (Processing A-glucosidase I) (Glucosidase I) (reversible), encoded by CWH41.
- H2O [endoplasmic reticulum] + G00009 [endoplasmic reticulum] + 0.00175816 prot_pool [cytoplasm] => G00171 [endoplasmic reticulum] + D-glucose [endoplasmic reticulum]. Mannosyl-oligosaccharide glucosidase (EC 3.2.1.106) (Processing A-glucosidase I) (Glucosidase I), encoded by CWH41.
- D-glucose [endoplasmic reticulum] + G00011 [endoplasmic reticulum] + 0.2208 prot_pool [cytoplasm] => H2O [endoplasmic reticulum] + G00010 [endoplasmic reticulum]. Glucosidase 2 subunit alpha (EC 3.2.1.84) (Alpha-glucosidase II subunit alpha) (Glucosidase II subunit alpha) (Reversal of TOR2 lethality protein 2) (reversible), encoded by ROT2.
- H2O [endoplasmic reticulum] + G00010 [endoplasmic reticulum] + 0.2208 prot_pool [cytoplasm] => D-glucose [endoplasmic reticulum] + G00011 [endoplasmic reticulum]. Glucosidase 2 subunit alpha (EC 3.2.1.84) (Alpha-glucosidase II subunit alpha) (Glucosidase II subunit alpha) (Reversal of TOR2 lethality protein 2), encoded by ROT2.
- 4 H2O [endoplasmic reticulum] + G00011 [endoplasmic reticulum] + 2.05826 prot_pool [cytoplasm] => G00012 [endoplasmic reticulum] + 4 D-mannose [endoplasmic reticulum]. Endoplasmic reticulum mannosyl-oligosaccharide 1,2-alpha-mannosidase (EC 3.2.1.113) (ER alpha-1,2-mannosidase) (Man(9)-alpha-mannosidase) (EC 3.2.1.-), encoded by MNS1.
- G00012 [endoplasmic reticulum] + 4 D-mannose [endoplasmic reticulum] + 2.05826 prot_pool [cytoplasm] => 4 H2O [endoplasmic reticulum] + G00011 [endoplasmic reticulum]. Endoplasmic reticulum mannosyl-oligosaccharide 1,2-alpha-mannosidase (EC 3.2.1.113) (ER alpha-1,2-mannosidase) (Man(9)-alpha-mannosidase) (reversible) (EC 3.2.1.-), encoded by MNS1.
- 4 H2O [endoplasmic reticulum] + G00011 [endoplasmic reticulum] + 3.16611 prot_pool [cytoplasm] => G00012 [endoplasmic reticulum] + 4 D-mannose [endoplasmic reticulum]. Endoplasmic reticulum mannosyl-oligosaccharide 1,2-alpha-mannosidase (EC 3.2.1.113) (ER alpha-1,2-mannosidase) (Man(9)-alpha-mannosidase) (EC 3.2.1.-), encoded by MNL2.
- G00012 [endoplasmic reticulum] + 4 D-mannose [endoplasmic reticulum] + 3.16611 prot_pool [cytoplasm] => 4 H2O [endoplasmic reticulum] + G00011 [endoplasmic reticulum]. Endoplasmic reticulum mannosyl-oligosaccharide 1,2-alpha-mannosidase (EC 3.2.1.113) (ER alpha-1,2-mannosidase) (Man(9)-alpha-mannosidase) (reversible) (EC 3.2.1.-), encoded by MNL2.
- H2O [endoplasmic reticulum] + G00011 [endoplasmic reticulum] + 2.05826 prot_pool [cytoplasm] => G10694 [endoplasmic reticulum] + D-mannose [endoplasmic reticulum]. alpha 1,2-mannosyloligosaccharide alpha-D-mannohydrolase (EC 3.2.1.113, 3.2.1.-), encoded by MNS1.
- GDP-alpha-D-mannose [endoplasmic reticulum] + G10694 [endoplasmic reticulum] + 1.87469 prot_pool [cytoplasm] => H+ [endoplasmic reticulum] + GDP [endoplasmic reticulum] + G01813 [endoplasmic reticulum]. Initiation-specific alpha-1,6-mannosyltransferase (EC 2.4.1.232) (Outer chain elongation protein 1), encoded by OCH1.
- H+ [endoplasmic reticulum] + GDP [endoplasmic reticulum] + G01813 [endoplasmic reticulum] + 1.9418 prot_pool [cytoplasm] => GDP-alpha-D-mannose [endoplasmic reticulum] + G10694 [endoplasmic reticulum]. Initiation-specific alpha-1,6-mannosyltransferase (EC 2.4.1.232) (Outer chain elongation protein 1) (reversible), encoded by OCH1.
- GDP-alpha-D-mannose [endoplasmic reticulum] + G00003 [endoplasmic reticulum] + 3.32099 prot_pool [cytoplasm] => H+ [endoplasmic reticulum] + GDP [endoplasmic reticulum] + G00004 [endoplasmic reticulum]. Alpha-1,3/1,6-mannosyltransferase ALG2 (EC 2.4.1.132) (EC 2.4.1.257) (Asparagine-linked glycosylation protein 2) (GDP-Man:Man(1)GlcNAc(2)-PP-Dol alpha-1,3-mannosyltransferase) (GDP-Man:Man(1)GlcNAc(2)-PP-dolichol mannosyltransferase) (GDP-Man:Man(2)GlcNAc(2)-PP-Dol alpha-1,6-mannosyltransferase), encoded by ALG2.
- H+ [endoplasmic reticulum] + GDP [endoplasmic reticulum] + G00004 [endoplasmic reticulum] + 3.21857 prot_pool [cytoplasm] => GDP-alpha-D-mannose [endoplasmic reticulum] + G00003 [endoplasmic reticulum]. Alpha-1,3/1,6-mannosyltransferase ALG2 (EC 2.4.1.132) (EC 2.4.1.257) (Asparagine-linked glycosylation protein 2) (GDP-Man:Man(1)GlcNAc(2)-PP-Dol alpha-1,3-mannosyltransferase) (GDP-Man:Man(1)GlcNAc(2)-PP-dolichol mannosyltransferase) (GDP-Man:Man(2)GlcNAc(2)-PP-Dol alpha-1,6-mannosyltransferase) (reversible), encoded by ALG2.
- GDP-alpha-D-mannose [endoplasmic reticulum] + G00004 [endoplasmic reticulum] + 3.32099 prot_pool [cytoplasm] => H+ [endoplasmic reticulum] + GDP [endoplasmic reticulum] + G00005 [endoplasmic reticulum]. GDP-D-mannose:D-Man-alpha-(1->3)-D-Man-beta-(1->4)-D-GlcNAc-beta-(1->4)-D-GlcNAc-diphosphodolichol alpha-6-mannosyltransferase (EC 2.4.1.132, 2.4.1.257), encoded by ALG2.
- H+ [endoplasmic reticulum] + GDP [endoplasmic reticulum] + G00005 [endoplasmic reticulum] + 3.21857 prot_pool [cytoplasm] => GDP-alpha-D-mannose [endoplasmic reticulum] + G00004 [endoplasmic reticulum]. GDP-D-mannose:D-Man-alpha-(1->3)-D-Man-beta-(1->4)-D-GlcNAc-beta-(1->4)-D-GlcNAc-diphosphodolichol alpha-6-mannosyltransferase (reversible) (EC 2.4.1.132, 2.4.1.257), encoded by ALG2.
- 2 GDP-alpha-D-mannose [endoplasmic reticulum] + G00005 [endoplasmic reticulum] + 4.5418 prot_pool [cytoplasm] => 2 H+ [endoplasmic reticulum] + 2 GDP [endoplasmic reticulum] + G10526 [endoplasmic reticulum]. GDP-mannose:glycolipid 1,2-alpha-D-mannosyltransferase (EC 2.4.1.131), encoded by ALG11.
- 2 H+ [endoplasmic reticulum] + 2 GDP [endoplasmic reticulum] + G10526 [endoplasmic reticulum] + 4.25493 prot_pool [cytoplasm] => 2 GDP-alpha-D-mannose [endoplasmic reticulum] + G00005 [endoplasmic reticulum]. GDP-mannose:glycolipid 1,2-alpha-D-mannosyltransferase (reversible) (EC 2.4.1.131), encoded by ALG11.
- 2 GDP-alpha-D-mannose [endoplasmic reticulum] + G10526 [endoplasmic reticulum] + 4.5418 prot_pool [cytoplasm] => 2 H+ [endoplasmic reticulum] + 2 GDP [endoplasmic reticulum] + G00006 [endoplasmic reticulum]. GDP-mannose:glycolipid 1,2-alpha-D-mannosyltransferase (EC 2.4.1.131), encoded by ALG11.
- 2 H+ [endoplasmic reticulum] + 2 GDP [endoplasmic reticulum] + G00006 [endoplasmic reticulum] + 4.25493 prot_pool [cytoplasm] => 2 GDP-alpha-D-mannose [endoplasmic reticulum] + G10526 [endoplasmic reticulum]. GDP-mannose:glycolipid 1,2-alpha-D-mannosyltransferase (reversible) (EC 2.4.1.131), encoded by ALG11.
- G10694 [endoplasmic reticulum] + D-mannose [endoplasmic reticulum] + 2.05826 prot_pool [cytoplasm] => H2O [endoplasmic reticulum] + G00011 [endoplasmic reticulum]. alpha 1,2-mannosyloligosaccharide alpha-D-mannohydrolase (reversible) (EC 3.2.1.113, 3.2.1.-), encoded by MNS1.
- H2O [endoplasmic reticulum] + G00011 [endoplasmic reticulum] + 3.16611 prot_pool [cytoplasm] => G10694 [endoplasmic reticulum] + D-mannose [endoplasmic reticulum]. alpha 1,2-mannosyloligosaccharide alpha-D-mannohydrolase (EC 3.2.1.113, 3.2.1.-), encoded by MNL2.
- G10694 [endoplasmic reticulum] + D-mannose [endoplasmic reticulum] + 3.16611 prot_pool [cytoplasm] => H2O [endoplasmic reticulum] + G00011 [endoplasmic reticulum]. alpha 1,2-mannosyloligosaccharide alpha-D-mannohydrolase (reversible) (EC 3.2.1.113, 3.2.1.-), encoded by MNL2.
- cholesterol [endoplasmic reticulum] + 2.64749 prot_pool [cytoplasm] => cholesterol [endoplasmic reticulum membrane]. Probable ATP-dependent permease, encoded by ADP1.
- cholesterol [endoplasmic reticulum membrane] + 2.64749 prot_pool [cytoplasm] => cholesterol [endoplasmic reticulum]. Probable ATP-dependent permease (reversible), encoded by ADP1.
- ATP [cytoplasm] + H2O [cytoplasm] + Mn(2+) [cytoplasm] + 1.50299 prot_pool [cytoplasm] => ADP [cytoplasm] + H+ [cytoplasm] + phosphate [cytoplasm] + Mn(2+) [endoplasmic reticulum]. Manganese-transporting ATPase 1 (EC 3.6.3.-), encoded by SPF1.
- ADP [cytoplasm] + H+ [cytoplasm] + phosphate [cytoplasm] + Mn(2+) [endoplasmic reticulum] + 1.50299 prot_pool [cytoplasm] => ATP [cytoplasm] + H2O [cytoplasm] + Mn(2+) [cytoplasm]. Manganese-transporting ATPase 1 (EC 3.6.3.-) (reversible), encoded by SPF1.
- H+ [cytoplasm] + Mn(2+) [cytoplasm] + 2.16506 prot_pool [cytoplasm] => H+ [extracellular] + Mn(2+) [extracellular]. Mn(2+) transport (reversible), encoded by ALR1.
- H+ [extracellular] + Mn(2+) [extracellular] + 2.16506 prot_pool [cytoplasm] => H+ [cytoplasm] + Mn(2+) [cytoplasm]. Mn(2+) transport, encoded by ALR1.
- 4a-Hydroxytetrahydrobiopterin [mitochondrion] + 0.162338 prot_pool [cytoplasm] => H2O [mitochondrion] + Dihydrobiopterin [mitochondrion]. 4a-hydroxytetrahydrobiopterin hydro-lyase (EC 4.2.1.96), encoded by MCO14.
- H2O [mitochondrion] + Dihydrobiopterin [mitochondrion] + 0.162338 prot_pool [cytoplasm] => 4a-Hydroxytetrahydrobiopterin [mitochondrion]. 4a-hydroxytetrahydrobiopterin hydro-lyase (reversible) (EC 4.2.1.96), encoded by MCO14.
- Zn(2+) [cytoplasm] + 0.845032 prot_pool [cytoplasm] => Zn(2+) [endoplasmic reticulum]. Zinc transporter YKE4, encoded by YKE4.
- Zn(2+) [endoplasmic reticulum] + 0.845032 prot_pool [cytoplasm] => Zn(2+) [cytoplasm]. Zinc transporter YKE4 (reversible), encoded by YKE4.
- H+ [cytoplasm] + Zn(2+) [cytoplasm] + 0.93907 prot_pool [cytoplasm] => H+ [extracellular] + Zn(2+) [extracellular]. Zn(2+) transport (reversible), encoded by ZRT1.
- H+ [extracellular] + Zn(2+) [extracellular] + 0.93907 prot_pool [cytoplasm] => H+ [cytoplasm] + Zn(2+) [cytoplasm]. Zn(2+) transport, encoded by ZRT1.
- H+ [cytoplasm] + Zn(2+) [cytoplasm] + 1.04704 prot_pool [cytoplasm] => H+ [extracellular] + Zn(2+) [extracellular]. Zn(2+) transport (reversible), encoded by ZRT2.
- H+ [extracellular] + Zn(2+) [extracellular] + 1.04704 prot_pool [cytoplasm] => H+ [cytoplasm] + Zn(2+) [cytoplasm]. Zn(2+) transport, encoded by ZRT2.
- Zn(2+) [mitochondrion] + 1.0918 prot_pool [cytoplasm] => Zn(2+) [vacuole]. Zinc transporter YKE4, encoded by ZRC1.
- Zn(2+) [vacuole] + 1.0918 prot_pool [cytoplasm] => Zn(2+) [mitochondrion]. Zinc transporter YKE4 (reversible), encoded by ZRC1.
- Zn(2+) [mitochondrion] + 1.08751 prot_pool [cytoplasm] => Zn(2+) [vacuole]. Zinc transporter YKE4, encoded by COT1.
- Zn(2+) [vacuole] + 1.08751 prot_pool [cytoplasm] => Zn(2+) [mitochondrion]. Zinc transporter YKE4 (reversible), encoded by COT1.
- NADH [mitochondrion] + 2 Ferricytochrome b5 [mitochondrion] + 0.00795303 prot_pool [cytoplasm] => H+ [mitochondrion] + NAD [mitochondrion] + 2 Ferrocytochrome b5 [mitochondrion]. NADH-cytochrome b5 reductase 1 (EC 1.6.2.2) (Microsomal cytochrome b reductase) (P35), encoded by CBR1.
- H+ [mitochondrion] + NAD [mitochondrion] + 2 Ferrocytochrome b5 [mitochondrion] + 0.0145806 prot_pool [cytoplasm] => NADH [mitochondrion] + 2 Ferricytochrome b5 [mitochondrion]. NADH-cytochrome b5 reductase 1 (EC 1.6.2.2) (Microsomal cytochrome b reductase) (P35) (reversible), encoded by CBR1.
- NADH [mitochondrion] + 2 Ferricytochrome b5 [mitochondrion] + 0.00862071 prot_pool [cytoplasm] => H+ [mitochondrion] + NAD [mitochondrion] + 2 Ferrocytochrome b5 [mitochondrion]. NADH-cytochrome b5 reductase 1 (EC 1.6.2.2) (Microsomal cytochrome b reductase) (P35), encoded by MCR1.